One subsystem of Subdoligranulum_variabile (ChildrenGutMicrobialGEMs), a genome-scale metabolic model of Subdoligranulum variabile: 7 reactions.

1. 5-methyltetrahydrofolate:NADP+ oxidoreductase, EC 1.5.1.20
   NADP + 5-Methyltetrahydrofolate <=> H+ + NADPH + 5-10-Methylenetetrahydrofolate  (cytosol)
   KEGG R01224

2. 5-methyltetrahydrofolate:NAD+ oxidoreductase, EC 1.5.1.20
   NAD + 5-Methyltetrahydrofolate <=> H+ + NADH + 5-10-Methylenetetrahydrofolate  (cytosol)
   KEGG R07168

3. 5,10-methylenetetrahydrofolate:NADP+ oxidoreductase, EC 1.5.1.5
   NADP + 5-10-Methylenetetrahydrofolate <=> NADPH + 5-10-Methenyltetrahydrofolate  (cytosol)
   KEGG R01220

4. 5,10-Methenyltetrahydrofolate 5-hydrolase(decyclizing), EC 3.5.4.9
   H2O + 5-10-Methenyltetrahydrofolate <=> H+ + 10-Formyltetrahydrofolate  (cytosol)
   KEGG R01655

5. Formate:tetrahydrofolate ligase (ADP-forming), EC 3.5.4.9
   ATP + Formate + Tetrahydrofolate <=> ADP + Phosphate + 10-Formyltetrahydrofolate  (cytosol)
   KEGG R00943

6. 5-Formyltetrahydrofolate cyclo-ligase (ADP-forming), EC 6.3.3.2
   ATP + 5-Formyltetrahydrofolate => ADP + Phosphate + 5-10-Methenyltetrahydrofolate  (cytosol)
   KEGG R02301

7. 5,6,7,8-Tetrahydrofolate:NADP+ oxidoreductase, EC 1.5.1.3
   H+ + NADPH + Dihydrofolate => NADP + Tetrahydrofolate  (cytosol)
   Genes: unknown gene
   KEGG R00939

Subsystem: One carbon pool by folate